preQ0 biosynthesis in Streptococcus mutans UA159
Subsystem of Generated by homology with MetaCyc database (JunGeng/Microbiota-D3), a genome-scale metabolic model of Streptococcus mutans UA159. It holds 3 reactions and 3 genes.

- GTP + H2O -> 7,8-dihydroneopterin 3'-triphosphate + formate + H+ in the system. GTP cyclohydrolase;GTP cyclohydrolase I (EC 3.5.4.16), encoded by NP_721365.1.
- 6-carboxy-5,6,7,8-tetrahydropterin + H+ -> ammonium + 7-carboxy-7-deazaguanine in the system. 7-carboxy-7-deazaguanine synthase (EC 4.3.99.3), encoded by NP_721318.1.
- ammonium + ATP + 7-carboxy-7-deazaguanine -> preQ0 + ADP + H+ + phosphate + H2O in the system. 7-cyano-7-deazaguanine synthase (EC 6.3.4.20), encoded by NP_721320.1.

Genes: NP_721365.1, NP_721318.1, NP_721320.1